KBase model GCF_000299335.2: Riboflavin metabolism
Organism: Isoalcanivorax pacificus W11-5
9 reactions and 5 genes.
The model file names no subsystems; reactions are grouped by the subsystem or pathway that their identifiers have in BiGG, VMH, KEGG or MetaCyc, so a group may be only a fragment of its pathway.

1. D-ribulose 5-phosphate formate-lyase (L-3,4-dihydroxybutan-2-one 4-phosphate-forming), EC 4.1.99.12
   D-Ribulose5-phosphate -> Formate + H+ + 3-4-dihydroxy-2-butanone4-phosphate  (cytosol)
   Genes: S7S_RS15655
   KEGG R07281

2. 5-amino-6-(D-ribitylamino)uracil butanedionetransferase, EC 2.5.1.78
   4--1-D-Ribitylamino-5-aminouracil + 3-4-dihydroxy-2-butanone4-phosphate <-> 2 H2O + Phosphate + H+ + 6-7-Dimethyl-8--1-D-ribityllumazine  (cytosol)
   Genes: S7S_RS15635
   KEGG R04457

3. 6,7-Dimethyl-8-(1-D-ribityl)lumazine:6,7-dimethyl-8-(1-D-ribityl)lumazine 2,3-butanediyltransferase, EC 2.5.1.9
   H+ + 2 6-7-Dimethyl-8--1-D-ribityllumazine -> Riboflavin + 4--1-D-Ribitylamino-5-aminouracil  (cytosol)
   Genes: S7S_RS15660
   KEGG R00066

4. ATP:riboflavin 5'-phosphotransferase, EC 2.7.1.26
   ATP + Riboflavin <-> ADP + FMN + H+  (cytosol)
   Genes: S7S_RS03225
   KEGG R00549

5. ATP:FMN adenylyltransferase, EC 2.7.7.2
   ATP + FMN -> PPi + FAD  (cytosol)
   Genes: S7S_RS03225
   KEGG R00161

6. GTP 7,8-8,9-dihydrolase (diphosphate-forming), EC 3.5.4.25
   3 H2O + GTP -> PPi + Formate + 3 H+ + 2,5-Diamino-6-(5'-phosphoribosylamino)-4-pyrimidineone  (cytosol)
   Genes: S7S_RS15655
   KEGG R00425

7. 2,5-Diamino-6-hydroxy-4-(5-phosphoribosylamino)-pyrimidine 2-aminohydrolase, EC 3.5.4.26
   H2O + H+ + 2,5-Diamino-6-(5'-phosphoribosylamino)-4-pyrimidineone -> NH3 + 5-Amino-6--5-phosphoribosylaminouracil  (cytosol)
   Genes: S7S_RS15665
   KEGG R03459

8. 5-amino-6-(5-phosphoribitylamino)uracil:NADP+ 1'-oxidoreductase, EC 1.1.1.193
   NADP + 5-Amino-6--5-phosphoribitylaminouracil <-> NADPH + H+ + 5-Amino-6--5-phosphoribosylaminouracil  (cytosol)
   Genes: S7S_RS15665
   KEGG R03458

9. pyrimidine phosphatase, EC 3.1.3.-, 3.1.3.104
   H2O + 5-Amino-6--5-phosphoribitylaminouracil -> Phosphate + 4--1-D-Ribitylamino-5-aminouracil  (cytosol)
   KEGG R07280

Genes: S7S_RS15655, S7S_RS03225, S7S_RS15635, S7S_RS15660, S7S_RS15665